Sphingolipid metabolism in [Ruminococcus] sp. CAG:382 (metagenomic species pangenome msp_0686)
Subsystem of Gut microbiome atlas model msp_0686, a genome-scale metabolic model of [Ruminococcus] sp. CAG:382 (metagenomic species pangenome msp_0686). It holds 4 reactions.
The model file names no subsystems; reactions are grouped by the subsystem or pathway that their identifiers have in BiGG, VMH, KEGG or MetaCyc, so a group may be only a fragment of its pathway.

1. beta-D-Galactosyl-1,4-beta-D-glucosylceramide galactohydrolase (rxn02409), EC 3.2.1.23
   H2O + LacCer → beta D-Galactose + Glucocerebroside  (cytosol)

2. Sulfatide sulfohydrolase (rxn06798), EC 3.1.6.1, 3.1.6.8
   H2O + Sulfatide → Sulfate + H+ + Cerebroside  (cytosol)

3. beta-D-Galactosyl-1,4-beta-D-glucosylceramide galactohydrolase (rxn11567), EC 3.2.1.23
   H2O + LacCer → Galactose + Glucocerebroside  (cytosol)

4. Digalactosylceramide galactohydrolase (rxn11587), EC 3.2.1.22
   H2O + Digalactosylceramide → Galactose + Cerebroside  (cytosol)